One subsystem of KBase model GCF_000009985.1, a genome-scale metabolic model of Paramagnetospirillum magneticum AMB-1: 6 reactions and 17 genes.
The model file names no subsystems; reactions are grouped by the subsystem or pathway that their identifiers have in BiGG, VMH, KEGG or MetaCyc, so a group may be only a fragment of its pathway.

reaction | equation | compartment | EC | gene rule | PMID
nitrous-oxide:NAD+ oxidoreductase | NADH + H+ + 2 NO <-> H2O + NAD + Nitrous oxide | cytosol | 1.7.1.14 | AMB_RS14825 or AMB_RS14820 | -
carbonate hydro-lyase (carbon-dioxide-forming) | H+ + H2CO3 <-> H2O + CO2 | cytosol | 4.2.1.1 | AMB_RS21440 and AMB_RS03005 and AMB_RS04400 | -
reduced ferredoxin:dinitrogen oxidoreductase (ATP-hydrolysing) | 16 H2O + 16 ATP + N2 + 8 Reducedferredoxin <-> 16 ADP + 16 Phosphate + 2 NH3 + 6 H+ + 8 Oxidizedferredoxin + H2 | cytosol | 1.18.6.1 | AMB_RS07930 or AMB_RS07925 or AMB_RS07935 | -
nitric-oxide:ferricytochrome-c oxidoreductase | H2O + Cytochrome c3+ + NO <-> 2 H+ + Nitrite + Cytochrome c2+ | cytosol | 1.7.2.1 | AMB_RS21080 and AMB_RS07060 | -
ammonium-hydroxide:NADP+ oxidoreductase | 3 NADH + 5 H+ + Nitrite -> 2 H2O + 3 NAD + NH3 | cytosol | 1.6.6.-, 1.7.1.15, 1.7.1.4 | AMB_RS08490 or (AMB_RS14720 and AMB_RS15180 and AMB_RS14715 and AMB_RS02740 and AMB_RS02745 and AMB_RS02735) | -
Nitrite reductase (NAD(P)H) | 3 NADPH + 5 H+ + Nitrite -> 2 H2O + 3 NADP + NH3 | cytosol | 1.7.1.4 | (AMB_RS14715 and AMB_RS14720 and AMB_RS15180 and AMB_RS02745) or AMB_RS08490 or AMB_RS02740 | -

Genes: AMB_RS14825, AMB_RS14820, AMB_RS08490, AMB_RS14720, AMB_RS15180, AMB_RS14715, AMB_RS02740, AMB_RS02745, AMB_RS02735, AMB_RS21440, AMB_RS03005, AMB_RS04400, AMB_RS07930, AMB_RS07925, AMB_RS07935, AMB_RS21080, AMB_RS07060

Subsystem: Nitrogen metabolism